One subsystem of model_pulcherrima_curado (saranicolesousa/S4WC), a genome-scale metabolic model of an organism or community that the file does not name: 7 reactions and 7 genes.
The model file names no subsystems; reactions are grouped by the subsystem or pathway that their identifiers have in BiGG, VMH, KEGG or MetaCyc, so a group may be only a fragment of its pathway.

- GTP(4-) + 3 H2O => 2,5-diamino-4-hydroxy-6-(5-phosphonatoribosylamino)pyrimidine + formate + 2 H+ + diphosphate(3-) in the cytosol. GTP 7.8-8.9-dihydrolase (diphosphate-forming) (3.5.4.25), encoded by QBM88706.1. KEGG R00425.
- 2,5-diamino-4-hydroxy-6-(5-phosphonatoribosylamino)pyrimidine + H+ + NADPH(4-) => 2,5-diamino-6-(1-D-ribitylamino)pyrimidin-4(3H)-one 5'-phosphate(2-) + NADP(3-) in the cytosol. 2,5-diamino-6-(5-phospho-D-ribitylamino)pyrimidin-4(3H)-one:NADP+ 1'-oxidoreductase (1.1.1.302), encoded by QBM89110.1. KEGG R09376.
- 2,5-diamino-4-hydroxy-6-(5-phosphonatoribosylamino)pyrimidine + H+ + NADH(2-) => 2,5-diamino-6-(1-D-ribitylamino)pyrimidin-4(3H)-one 5'-phosphate(2-) + NAD(1-) in the cytosol. 2.5-diamino-6-(5-phospho-D-ribitylamino)pyrimidin-4(3H)-one:NAD+ 1'-oxidoreductase (1.1.1.302), encoded by QBM89110.1. KEGG R09375.
- D-ribulose 5-phosphate => (2S)-2-hydroxy-3-oxobutyl phosphate(2-) + formate + H+ in the cytosol. D-ribulose 5-phosphate formate-lyase (L-3.4-dihydroxybutan-2-one 4-phosphate-forming) (4.1.99.12), encoded by QBM89133.1. KEGG R07281.
- 5-amino-6-(D-ribitylamino)uracil + (2S)-2-hydroxy-3-oxobutyl phosphate(2-) <=> 6,7-dimethyl-8-(1-D-ribityl)lumazine(1-) + 2 H2O + H+ + phosphate in the cytosol. 5-amino-6-(D-ribitylamino)uracil butanedionetransferase (2.5.1.78), encoded by QBM88430.1. KEGG R04457.
- 2 6,7-dimethyl-8-(1-D-ribityl)lumazine(1-) + H+ => 5-amino-6-(D-ribitylamino)uracil + riboflavin(1-) in the cytosol. 6.7-Dimethyl-8-(1-D-ribityl)lumazine:6.7-dimethyl-8-(1-D-ribityl)lumazine 2.3-butanediyltransferase (2.5.1.9), encoded by QBM89001.1. KEGG R00066.
- FMN(3-) + H2O => riboflavin(1-) + phosphate in the extracellular. riboflavin-5-phosphate phosphohydrolase (3.1.3.2) (EC 3.1.3.102), encoded by QBM88928.1 or QBM87284.1. KEGG R00548.

Subsystem: Riboflavin metabolism